CA1 (SystemsBioinformatics/pub-data): Tyrosine, Tryptophan, and Phenylalanine Metabolism
Organism: an organism or community that the file does not name
22 reactions and 27 genes.
The model file names no subsystems; reactions are grouped by the subsystem or pathway that their identifiers have in BiGG, VMH, KEGG or MetaCyc, so a group may be only a fragment of its pathway.

- H2O + Phosphoenolpyruvate + D-Erythrose 4-phosphate → Phosphate + 2-Dehydro-3-deoxy-D-arabino-heptonate 7-phosphate in the cytosol. 3-deoxy-D-arabino-heptulosonate 7-phosphate synthetase (EC 2.5.1.54), encoded by BP2908. BioCyc: META:DAHPSYN-RXN
BioPath Reaction: RXN01379
MetaNetX (MNX) Equation: MNXR1486
KEGG Reaction: R01826
RHEA: 14717;14718;14719;14720
UniPathway Reaction: UCR01826;UER00084
- 2-Dehydro-3-deoxy-D-arabino-heptonate 7-phosphate → Phosphate + 3-Dehydroquinate in the cytosol. 3-dehydroquinate synthase (EC 4.2.3.4), encoded by BP3657. BioCyc: META:3-DEHYDROQUINATE-SYNTHASE-RXN
BioPath Reaction: RXN01223
MetaNetX (MNX) Equation: MNXR1594
KEGG Reaction: R03083
RHEA: 21968;21969;21970;21971
UniPathway Reaction: UCR03083;UER00085
- 3-Dehydroquinate → H2O + 3-Dehydroshikimate in the cytosol. 3-dehydroquinate dehydratase, irreversible (EC 4.2.1.10), encoded by BP2998. BioCyc: META:3-DEHYDROQUINATE-DEHYDRATASE-RXN
BioPath Reaction: RXN00107
MetaNetX (MNX) Equation: MNXR55233
KEGG Reaction: R03084
RHEA: 21096;21097;21098;21099
UniPathway Reaction: UCR03084;UER00086;UER00178
- H+ + NADPH + 3-Dehydroshikimate ⇌ NADP+ + Shikimate in the cytosol. Shikimate dehydrogenase (EC 1.1.1.282), encoded by BP3004. BioCyc: META:RXN-7968;META:SHIKIMATE-5-DEHYDROGENASE-RXN
MetaNetX (MNX) Equation: MNXR55917
KEGG Reaction: R02413
RHEA: 17737;17738;17739;17740
UniPathway Reaction: UCR02413;UER00087
- ATP + Shikimate → ADP + H+ + Shikimate 5-phosphate in the cytosol. Shikimate kinase (EC 2.7.1.71), encoded by BP3656. BioCyc: META:SHIKIMATE-KINASE-RXN
BioPath Reaction: RXN00448
MetaNetX (MNX) Equation: MNXR4842
KEGG Reaction: R02412
RHEA: 13121;13122;13123;13124
UniPathway Reaction: UCR02412;UER00088
- Phosphoenolpyruvate + Shikimate 5-phosphate ⇌ Phosphate + 5-O-(1-Carboxyvinyl)-3-phosphoshikimate in the cytosol. 3-phosphoshikimate 1-carboxyvinyltransferase (EC 2.5.1.19), encoded by BP0947 or BP0948. BioCyc: META:2.5.1.19-RXN
BioPath Reaction: RXN00512
MetaNetX (MNX) Equation: MNXR4464
KEGG Reaction: R03460
RHEA: 21256;21257;21258;21259
UniPathway Reaction: UCR03460;UER00089
- 5-O-(1-Carboxyvinyl)-3-phosphoshikimate → Phosphate + Chorismate in the cytosol. Chorismate synthase (EC 4.2.3.5), encoded by BP1462. BioCyc: META:CHORISMATE-SYNTHASE-RXN
BioPath Reaction: RXN01245
MetaNetX (MNX) Equation: MNXR1160
KEGG Reaction: R01714
RHEA: 21020;21021;21022;21023
UniPathway Reaction: UCR01714;UER00090
- L-Glutamine + Chorismate → L-Glutamate + H+ + Pyruvate + Anthranilate in the cytosol. Anthranilate synthase (EC 4.1.3.27), encoded by BP3263 or (BP3241 and BP3263) or (BP3263 and BP3264). BioCyc: META:ANTHRANSYN-RXN
BioPath Reaction: RXN00551
MetaNetX (MNX) Equation: MNXR32743
RHEA: 21732;21733;21734;21735
KEGG Reaction: R00986
- 5-Phospho-alpha-D-ribose 1-diphosphate + Anthranilate → Diphosphate + N-(5-Phospho-D-ribosyl)anthranilate in the cytosol. Anthranilate phosphoribosyltransferase (EC 2.4.2.18), encoded by BP3262. BioCyc: META:PRTRANS-RXN
BioPath Reaction: RXN00320
MetaNetX (MNX) Equation: MNXR68365
KEGG Reaction: R01073
RHEA: 11768;11769;11770;11771
UniPathway Reaction: UCR01073;UER00041
- N-(5-Phospho-D-ribosyl)anthranilate → 1-(2-Carboxyphenylamino)-1-deoxy-D-ribulose 5-phosphate in the cytosol. Phosphoribosylanthranilate isomerase (irreversible) (EC 5.3.1.24), encoded by BP1490. BioCyc: META:PRAISOM-RXN
BioPath Reaction: RXN00619
MetaNetX (MNX) Equation: MNXR4422
KEGG Reaction: R03509
RHEA: 21540;21541;21542;21543
UniPathway Reaction: UCR03509;UER00042
- H+ + 1-(2-Carboxyphenylamino)-1-deoxy-D-ribulose 5-phosphate → H2O + CO2 + C'-(3-Indolyl)-glycerol 3-phosphate in the cytosol. Indole-3-glycerol-phosphate synthase (EC 4.1.1.48), encoded by BP3261. BioCyc: META:IGPSYN-RXN
BioPath Reaction: RXN00321
MetaNetX (MNX) Equation: MNXR3091
KEGG Reaction: R03508
RHEA: 23476;23477;23478;23479
UniPathway Reaction: UCR03508;UER00043
- L-Serine + C'-(3-Indolyl)-glycerol 3-phosphate → H2O + Glyceraldehyde 3-phosphate + L-Tryptophan in the cytosol. Tryptophan synthase (indoleglycerol phosphate) (EC 4.2.1.20), encoded by BP3589 or BP3590 or (BP3589 and BP3590). BioCyc: META:TRYPSYN-RXN
MetaNetX (MNX) Equation: MNXR7565
KEGG Reaction: R02722
RHEA: 10532;10533;10534;10535
UniPathway Reaction: UER00044
- C'-(3-Indolyl)-glycerol 3-phosphate → Glyceraldehyde 3-phosphate + Indole in the cytosol. Tryptophan synthase (indoleglycerol phosphate) (EC 4.2.1.20), encoded by BP3590. BioCyc: META:RXN0-2381
BioPath Reaction: RXN01528
MetaNetX (MNX) Equation: MNXR9546
KEGG Reaction: R02340
RHEA: 14081;14082;14083;14084;30419;30420;30421;30422
UniPathway Reaction: UCR02340;UER00847
- L-Serine + Indole → H2O + L-Tryptophan in the cytosol. Tryptophan synthase (indole) (EC 4.2.1.20), encoded by BP3589. BioCyc: META:RXN0-2382
BioPath Reaction: RXN00501
MetaNetX (MNX) Equation: MNXR5140
KEGG Reaction: R00674
RHEA: 26434;26435;26436;26437
UniPathway Reaction: UCR00674
- 2-Oxoglutarate + L-Phenylalanine ⇌ L-Glutamate + Phenylpyruvate in the cytosol. Phenylalanine transaminase (EC 2.6.1.9), encoded by BP1185 or BP1795 or BP2580 or BP2599 or BP2858 or BP3398 or BP3571 or BP3685 or BP3870. BioCyc: META:PHEAMINOTRANS-RXN;META:RXN-10814
MetaNetX (MNX) Equation: MNXR32168
KEGG Reaction: R00694
RHEA: 25152;25153;25154;25155
UniPathway Reaction: UCR00694;UER00347
- 2-Oxoglutarate + L-Tyrosine ⇌ L-Glutamate + 3-(4-Hydroxyphenyl)pyruvate in the cytosol. Tyrosine transaminase (EC 2.6.1.1, 2.6.1.5, 2.6.1.57), encoded by BP1185 or BP1795 or BP2580 or BP2858 or BP3870. MetaNetX (MNX) Equation: MNXR84366
- CoA + 3-(4-Hydroxyphenyl)pyruvate + Ferredoxin (oxidized form 4:2) ⇌ H+ + CO2 + Ferredoxin (reduced form 4:2) + 4 Hydroxyphenylacetyl CoA C29H42N7O18P3S in the cytosol. Indolepyruvate ferredoxin oxidoreductase (hydroxyphenylpyvurate), no gene assigned. MetaNetX (MNX) Equation: MNXR83154
- CoA + Ferredoxin (oxidized form 4:2) + Phenylpyruvate ⇌ H+ + CO2 + Phenylacetyl-CoA + Ferredoxin (reduced form 4:2) in the cytosol. Indolepyruvate ferredoxin oxidoreductase (phenylpyvurate), no gene assigned. MetaNetX (MNX) Equation: MNXR83152
- Chorismate → Prephenate in the cytosol. Chorismate mutase (EC 5.4.99.5), encoded by BP0946. BioCyc: META:CHORISMATEMUT-RXN
BioPath Reaction: RXN00744
MetaNetX (MNX) Equation: MNXR1159
KEGG Reaction: R01715
RHEA: 13897;13898;13899;13900
UniPathway Reaction: UCR01715;UER00203
- NAD+ + Prephenate → NADH + CO2 + 3-(4-Hydroxyphenyl)pyruvate in the cytosol. Prephenate dehydrogenase (EC 1.3.1.12), encoded by BP0947. MetaNetX (MNX) Equation: MNXR83993
- H+ + Prephenate → H2O + CO2 + Phenylpyruvate in the cytosol. Prephenate dehydratase (EC 4.2.1.91), encoded by BP0946 or BP2318. BioCyc: META:PREPHENATEDEHYDRAT-RXN
BioPath Reaction: RXN01518
MetaNetX (MNX) Equation: MNXR4404
KEGG Reaction: R01373
RHEA: 21648;21649;21650;21651
UniPathway Reaction: UCR01373;UER00345
- H+ + Indolepyruvate ⇌ CO2 + Indole 3 acetaldehyde in the cytosol. Indole 3 pyruvate decarboxylase (EC 4.1.1.74), no gene assigned. BioCyc: META:4.1.1.74-RXN
BioPath Reaction: RXN00939
MetaNetX (MNX) Equation: MNXR3106
RHEA: 18017;18018;18019;18020
KEGG Reaction: R01974

Genes: BP3262, BP3263, BP3241, BP3264, BP0946, BP1462, BP2908, BP3657, BP2998, BP3261, BP1185, BP1795, BP2580, BP2599, BP2858, BP3398, BP3571, BP3685, BP3870, BP0947, BP2318, BP1490, BP0948, BP3004, BP3656, BP3589, BP3590